tarmodooiiiuuu (hongzhonglu/AlphaGEM): Pyruvate metabolism
Organism: Saccharomyces cerevisiae S288C
18 reactions and 15 genes.

reaction | equation | compartment | EC | gene rule | PMID
acetyl-CoA synthetase | acetate + ATP + coenzyme A -> acetyl-CoA + AMP + diphosphate | cytosol | 6.2.1.1 | P78773 | 8910545
acetyl-CoA synthetase nuclear | acetate + ATP + coenzyme A -> acetyl-CoA + AMP + diphosphate | nucleus | 6.2.1.1 | P78773 | 16857587
homocitrate synthase | 2-oxoglutarate + acetyl-CoA + H2O -> coenzyme A + H+ + homocitrate | nucleus | 2.3.3.14 | Q9Y823 | -
aldehyde dehydrogenase (acetylaldehyde, NADP) | acetaldehyde + H2O + NADP(+) -> acetate + 2 H+ + NADPH | mitochondrion | 1.2.1.5 | O59808 or O14293 | 15256563
succinyl-CoA:acetate CoA transferase | acetate + succinyl-CoA <-> acetyl-CoA + succinate | mitochondrion | 3.1.2.1 | Q9UUJ9 | 19298859
acetyl-CoA hydrolase | acetyl-CoA + H2O -> acetate + coenzyme A + H+ | mitochondrion | 3.1.2.1 | Q9UUJ9 | -
homocitrate synthase | 2-oxoglutarate + acetyl-CoA + H2O -> coenzyme A + H+ + homocitrate | mitochondrion | 2.3.3.14 | Q9Y823 | -
hydroxyacylglutathione hydrolase | (R)-S-lactoylglutathione + H2O -> (R)-lactate + glutathione + H+ | mitochondrion | 3.1.2.6 | O94250 | -
(R)-lactate:ferricytochrome-c 2-oxidoreductase | (R)-lactate + 2 ferricytochrome c -> 2 ferrocytochrome c + pyruvate | mitochondrion | 1.1.2.4, 1.1.99.- | Q9C1X2 and P00046 | -
malic enzyme (NAD) | (S)-malate + NAD -> carbon dioxide + NADH + pyruvate | mitochondrion | 1.1.1.38 | P40375 | 9603875, 15491864, 22851014
malic enzyme (NADP) | (S)-malate + NADP(+) -> carbon dioxide + NADPH + pyruvate | mitochondrion | 1.1.1.38 | P40375 | 9603875, 15491864, 22851014
(S)-lactate:ferricytochrome-c 2-oxidoreductase | (S)-lactate [cytosol] + 2 ferricytochrome c [mitochondrion] -> 2 ferrocytochrome c [mitochondrion] + pyruvate [cytosol] | several | 1.1.2.3 | P00046 and Q9HDX2 | -
pyruvate carboxylase | ATP + bicarbonate + pyruvate -> ADP + H+ + oxaloacetate + phosphate | cytosol | 6.4.1.1 | Q9UUE1 | -
hydroxyacylglutathione hydrolase | (R)-S-lactoylglutathione + H2O -> (R)-lactate + glutathione + H+ | cytosol | 3.1.2.6 | O94250 | -
(R)-lactate hydro-lyase | (R)-lactate + H+ <-> H2O + methylglyoxal | cytosol | 4.2.1.130 | O74914 | -
L-lactaldehyde:NADP+ 1-oxidoreductase | H+ + methylglyoxal + NADPH -> (S)-lactaldehyde + NADP(+) | cytosol | 1.1.1.-, 1.1.1.21, 1.1.1.265, 1.1.1.283 | O59826 or O94563 | 12722185
lactaldehyde dehydrogenase | (S)-lactaldehyde + H2O + NAD -> (S)-lactate + 2 H+ + NADH | cytosol | - | O94563 | 3908097
lactoylglutathione lyase | glutathione + methylglyoxal -> (R)-S-lactoylglutathione | cytosol | 4.4.1.5 | Q09751 | -